AGORA2 Salmonella enterica subsp enterica serovar Agona str 64 H 00: Lipopolysaccharide biosynthesis
Organism: Salmonella enterica subsp enterica serovar Agona str 64 H 00
30 reactions and 32 genes.

1. 3-deoxy-D-manno-octulosonic-acid 8-phosphate synthease, reversible, EC 2.5.1.55
   D-Arabinose 5-phosphate + H2O + Phosphoenolpyruvate <=> 3-Deoxy-D-manno-octulosonate 8-phosphate + phosphate  (cytosol)
   Genes: SA64_RS17005

2. 3-deoxy-manno-octulosonate-8-phosphatase, EC 3.1.3.45
   H2O + 3-Deoxy-D-manno-octulosonate 8-phosphate => 3-Deoxy-D-manno-2-octulosonate + phosphate  (cytosol)
   Genes: SA64_RS15010

3. 3-deoxy-manno-octulosonate cytidylyltransferase, EC 2.7.7.38
   CTP + 3-Deoxy-D-manno-2-octulosonate => CMP-3-deoxy-D-manno-octulosonate + Diphosphate  (cytosol)
   Genes: (SA64_RS22195 or WP_000011576.1) or (SA64_RS26660 or WP_000922422.1)

4. 3-deoxy-D-manno-octulosonic acid transferase, EC 2.4.99.13
   CMP-3-deoxy-D-manno-octulosonate + KDO-lipid IV(A) <=> CMP + H+ + KDO(2)-lipid IV(A)  (cytosol)

5. Endotoxin Synthesis (lauroyl transferase), EC 2.3.1.-
   Dodecanoyl-ACP (n-C12:0ACP) + KDO(2)-lipid IV(A) => acyl carrier protein + KDO(2)-lipid IV(A) with laurate  (cytosol)
   Genes: SA64_RS09575 or WP_000163972.1 or SA64_RS17530 or SA64_RS19870

6. Endotoxin Synthesis (myristoyl transferase), EC 2.3.1.-
   KDO(2)-lipid IV(A) with laurate + Myristoyl-ACP (n-C14:0ACP) => acyl carrier protein + KDO(2)-lipid (A)  (cytosol)
   Genes: WP_000448398.1

7. heptosyltransferase I (LPS core synthesis), EC 2.4.1.-
   ADP-L-glycero-D-manno-heptose + KDO(2)-lipid (A) => ADP + H+ + heptosyl-kdo2-lipidA  (cytosol)
   Genes: SA64_RS13810

8. heptosyltransferase II (LPS core synthesis), EC 2.4.1.-
   ADP-L-glycero-D-manno-heptose + heptosyl-kdo2-lipidA => ADP + H+ + heptosyl-heptosyl-kdo2-lipidA  (cytosol)
   Genes: SA64_RS13815

9. LPS heptose kinase I (LPS core synthesis), EC 2.7.1.166
   ATP + heptosyl-heptosyl-kdo2-lipidA => ADP + H+ + phospho-heptosyl-heptosyl-kdo2-lipidA  (cytosol)
   Genes: SA64_RS13770

10. heptosyltransferase III (LPS core synthesis), EC 2.4.1.-
   ADP-L-glycero-D-manno-heptose + phospho-heptosyl-heptosyl-kdo2-lipidA => ADP + H+ + heptosyl-phospho-heptosyl-heptosyl-kdo2-lipidA  (cytosol)
   Genes: SA64_RS13760

11. LPS heptose kinase II (LPS core synthesis), EC 2.7.1.167
   ATP + heptosyl-phospho-heptosyl-heptosyl-kdo2-lipidA => ADP + H+ + phospho-heptosyl-phospho-heptosyl-heptosyl-kdo2-lipidA  (cytosol)
   Genes: SA64_RS13790

12. 3-deoxy-D-manno-octulosonic acid transferase III (LPS core biosynthesis), EC 2.4.99.12
   CMP-3-deoxy-D-manno-octulosonate + phospho-heptosyl-phospho-heptosyl-heptosyl-kdo2-lipidA => CMP + H+ + kdo-phospho-heptosyl-phospho-heptosyl-heptosyl-kdo2-lipidA  (cytosol)
   Genes: SA64_RS13795

13. rhamnosyltransferase I (LPS core biosynthesis), EC 2.4.1.-
   dTDP-L-rhamnose + kdo-phospho-heptosyl-phospho-heptosyl-heptosyl-kdo2-lipidA => dTDP + H+ + inner core oligosaccharide lipid A (E coli)  (cytosol)

14. glucosyltransferase I (LPS core synthesis), EC 2.4.1.-
   inner core oligosaccharide lipid A (E coli) + UDPglucose => glucosyl-inner core oligosaccharide lipid A + H+ + UDP  (cytosol)
   Genes: SA64_RS13765

15. galactosyltransferase I (LPS core synthesis), EC 2.4.1.-
   glucosyl-inner core oligosaccharide lipid A + UDPglucose => galactosyl-glucosyl-inner core oligosaccharide lipid A + H+ + UDP  (cytosol)
   Genes: SA64_RS13775

16. glucosyltransferase II (LPS core synthesis), EC 2.4.1.-
   galactosyl-glucosyl-inner core oligosaccharide lipid A + UDPglucose => glucosyl-galactosyl-glucosyl-inner core oligosaccharide lipid A + H+ + UDP  (cytosol)

17. glucosyltransferase III (LPS core synthesis), EC 2.4.1.-
   glucosyl-galactosyl-glucosyl-inner core oligosaccharide lipid A + UDPglucose => glucosyl-glucosyl-galactosyl-glucosyl-inner core oligosaccharide lipid A + H+ + UDP  (cytosol)

18. heptosyltransferase IV (LPS core synthesis), EC 2.4.1.56
   ADP-L-glycero-D-manno-heptose + glucosyl-glucosyl-galactosyl-glucosyl-inner core oligosaccharide lipid A => ADP + core oligosaccharide lipid A + H+  (cytosol)
   Genes: SA64_RS13800

19. 3-deoxy-D-manno-octulosonic acid transferase, EC 2.4.99.12
   CMP-3-deoxy-D-manno-octulosonate + 2,3,23-Tetrakis(beta-hydroxymyristoyl)-D-glucosaminyl-1,6-beta-D-glucosamine 1,4-bisphosphate => CMP + H+ + KDO-lipid IV(A)  (cytosol)

20. sedoheptulose 7-phosphate isomerase (reversible), EC 5.3.1.-
   Sedoheptulose 7-phosphate <=> D-Glycero-D-manno-heptose 7-phosphate  (cytosol)

21. D-glycero-D-manno-heptose 7-phosphate kinase, EC 2.7.1.167, 2.7.7.70
   ATP + D-Glycero-D-manno-heptose 7-phosphate => ADP + D-Glycero-D-manno-heptose 1,7-bisphosphate + H+  (cytosol)

22. D-glycero-D-manno-heptose 1,7-bisphosphate phosphatase, EC 3.1.3.82, 3.1.3.83
   D-Glycero-D-manno-heptose 1,7-bisphosphate + H2O => D-Glycero-D-manno-heptose 1-phosphate + phosphate  (cytosol)
   Genes: SA64_RS26535 or WP_000830109.1

23. D-glycero-D-manno-hepose 1-phosphate adenyltransferase, EC 2.7.1.167, 2.7.7.70
   ATP + D-Glycero-D-manno-heptose 1-phosphate + H+ => ADP-D-glycero-D-manno-heptose + Diphosphate  (cytosol)

24. ADP-D-glycero-D-manno-heptose epimerase, EC 5.1.3.20
   ADP-D-glycero-D-manno-heptose => ADP-L-glycero-D-manno-heptose  (cytosol)
   Genes: SA64_RS13820

25. dTDP-4-dehydrorhamnose reductase, reversible, EC 1.1.1.133
   dTDP-4-dehydro-6-deoxy-L-mannose(2-) + H+ + NADPH <=> dTDP-L-rhamnose + NADP+  (cytosol)
   Genes: SA64_RS20685 or SA64_RS20685

26. UDP-3-O-acetylglucosamine deacetylase, EC 3.5.1.108
   H2O + UDP-3-O-(3-hydroxytetradecanoyl)-N-acetylglucosamine => Acetate + UDP-3-O-(3-hydroxytetradecanoyl)-D-glucosamine  (cytosol)
   Genes: WP_000595487.1 or SA64_RS12115

27. UDP-3-O-(3-hydroxymyristoyl)glucosamine acyltransferase, EC 2.3.1.191
   (R)-3-Hydroxytetradecanoyl-[acyl-carrier protein] + UDP-3-O-(3-hydroxytetradecanoyl)-D-glucosamine => acyl carrier protein + H+ + UDP-2,3-bis(3-hydroxytetradecanoyl)glucosamine  (cytosol)
   Genes: SA64_RS26640

28. Lipid A disaccaride synthase, EC 2.4.1.182
   2,3-Bis(3-hydroxytetradecanoyl)-beta-D-glucosaminyl 1-phosphate + UDP-2,3-bis(3-hydroxytetradecanoyl)glucosamine => H+ + Lipid A Disaccharide + UDP  (cytosol)
   Genes: WP_000741214.1 or SA64_RS26625

29. Tetraacyldisaccharide 4kinase, EC 2.7.1.130
   ATP + Lipid A Disaccharide => ADP + H+ + 2,3,23-Tetrakis(beta-hydroxymyristoyl)-D-glucosaminyl-1,6-beta-D-glucosamine 1,4-bisphosphate  (cytosol)
   Genes: SA64_RS22180 or WP_000561696.1

30. UDP-sugar hydrolase, EC 3.6.1.45
   H2O + UDP-2,3-bis(3-hydroxytetradecanoyl)glucosamine => 2 H+ + 2,3-Bis(3-hydroxytetradecanoyl)-beta-D-glucosaminyl 1-phosphate + UMP  (cytosol)
   Genes: SA64_RS11095

Genes: SA64_RS13820, SA64_RS09575, WP_000163972.1, SA64_RS17530, SA64_RS19870, WP_000448398.1, SA64_RS13775, SA64_RS13765, SA64_RS26535, WP_000830109.1, SA64_RS13770, SA64_RS13790, SA64_RS13810, SA64_RS13815, SA64_RS13760, SA64_RS13800, SA64_RS22195, WP_000011576.1, SA64_RS26660, WP_000922422.1, SA64_RS15010, SA64_RS17005, WP_000741214.1, SA64_RS26625, SA64_RS13795, SA64_RS20685, SA64_RS22180, WP_000561696.1, SA64_RS26640, WP_000595487.1, SA64_RS12115, SA64_RS11095